Pentose phosphate pathway in Lactobacillus delbrueckii subsp. bulgaricus
Subsystem of Lactobacillus delbrueckii subsp. bulgaricus strain ND04 (Tjmoutinho/Lactobacillus), a genome-scale metabolic model of Lactobacillus delbrueckii subsp. bulgaricus. It holds 11 reactions and 9 genes.
The model file names no subsystems; reactions are grouped by the subsystem or pathway that their identifiers have in BiGG, VMH, KEGG or MetaCyc, so a group may be only a fragment of its pathway.

1. ATP:D-ribose 5-phosphotransferase (rxn00772_c), EC 2.7.1.15
   ATP + D-Ribose ⇌ ADP + H+ + ribose-5-phosphate  (cytosol)
   Genes: 1585_._25_._peg_._568

2. ATP:D-ribose-5-phosphate diphosphotransferase (rxn00770_c), EC 2.7.6.1
   ATP + ribose-5-phosphate ⇌ AMP + H+ + PRPP  (cytosol)
   Genes: 1585_._25_._peg_._738 or 1585_._25_._peg_._896

3. ATP:(R)-glycerate 2-phosphotransferase (rxn08647_c), EC 2.7.1.-, 2.7.1.165, 2.7.1.31
   ATP + Glycerate ⇌ ADP + H+ + 2-Phospho-D-glycerate  (cytosol)
   Genes: 1585_._25_._peg_._1028

4. Deoxyribokinase (rxn01987_c), EC 2.7.1.15
   ADP + H+ + deoxyribose-5-phosphate ⇌ ATP + Thyminose  (cytosol)
   Genes: 1585_._25_._peg_._568

5. beta-D-Glucose-6-phosphate:NADP+ 1-oxoreductase (rxn01975_c), EC 1.1.1.49
   NADP + beta-D-Glucose 6-phosphate ⇌ NADPH + H+ + 6-phospho-D-glucono-1-5-lactone  (cytosol)
   Genes: 1585_._25_._peg_._1550

6. 6-Phospho-D-glucono-1,5-lactone lactonohydrolase (rxn01476_c), EC 3.1.1.31
   H2O + 6-phospho-D-glucono-1-5-lactone → H+ + 6-Phospho-D-gluconate  (cytosol)
   Genes: 1585_._25_._peg_._510

7. 6-Phospho-D-gluconate:NADP+ 2-oxidoreductase (decarboxylating) (rxn01115_c), EC 1.1.1.351, 1.1.1.44
   NADP + 6-Phospho-D-gluconate → NADPH + CO2 + D-Ribulose5-phosphate  (cytosol)
   Genes: 1585_._25_._peg_._1071

8. D-Ribulose-5-phosphate 3-epimerase (rxn01116_c), EC 5.1.3.1
   D-Ribulose5-phosphate ⇌ D-Xylulose5-phosphate  (cytosol)
   Genes: 1585_._25_._peg_._567

9. D-Xylulose 5-phosphate D-glyceraldehyde-3-phosphate-lyase (adding phosphate; acetyl-phosphate-forming) (rxn01187_c), EC 4.1.2.22, 4.1.2.9
   Phosphate + D-Xylulose5-phosphate → H2O + Glyceraldehyde3-phosphate + Acetylphosphate  (cytosol)
   Genes: 1585_._25_._peg_._563

10. Sedoheptulose-7-phosphate:D-glyceraldehyde-3-phosphate glycolaldehyde transferase (rxn01200_c), EC 2.2.1.1
   Glyceraldehyde3-phosphate + Sedoheptulose7-phosphate → ribose-5-phosphate + D-Xylulose5-phosphate  (cytosol)

11. D-ribose-5-phosphate aldose-ketose-isomerase (rxn00777_c), EC 5.3.1.6
   D-Ribulose5-phosphate → ribose-5-phosphate  (cytosol)